AGORA 1.03 Streptococcus parauberis KCTC 11537: Terpenoid backbone biosynthesis
Organism: Streptococcus parauberis KCTC 11537
11 reactions and 2 genes.

- Glyceraldehyde 3-phosphate + H+ + pyruvate -> CO2 + 1-deoxy-D-xylulose 5-phosphate in the cytosol. 1-deoxy-D-xylulose 5-phosphate synthase (EC 2.2.1.7), no gene assigned.
- 1-deoxy-D-xylulose 5-phosphate + H+ + NADPH -> 2-C-methyl-D-erythritol 4-phosphate + NADP+ in the cytosol. 1-deoxy-D-xylulose reductoisomerase (EC 1.1.1.267), no gene assigned.
- 2-C-methyl-D-erythritol 4-phosphate + CTP + H+ -> 4-(cytidine 5-diphospho)-2-C-methyl-D-erythritol + Diphosphate in the cytosol. 2-C-methyl-D-erythritol 4-phosphate cytidylyltransferase (EC 2.7.7.60), no gene assigned.
- 4-(cytidine 5-diphospho)-2-C-methyl-D-erythritol + ATP -> 2-phospho-4-(cytidine 5-diphospho)-2-C-methyl-D-erythritol + ADP + H+ in the cytosol. 4-(cytidine 5-diphospho)-2-C-methyl-D-erythritol kinase (EC 2.7.1.148), encoded by g.3766.peg.1596.
- 2-phospho-4-(cytidine 5-diphospho)-2-C-methyl-D-erythritol -> 2-C-methyl-D-erythritol 2,4-cyclodiphosphate + CMP in the cytosol. 2-C-methyl-D-erythritol 2,4-cyclodiphosphate synthase (EC 4.6.1.12), no gene assigned.
- 2-C-methyl-D-erythritol 2,4-cyclodiphosphate + NADH -> 1-hydroxy-2-methyl-2-(E)-butenyl 4-diphosphate + H2O + NAD+ in the cytosol. 2C-methyl-D-erythritol 2,4 cyclodiphosphate dehydratase, no gene assigned.
- 1-hydroxy-2-methyl-2-(E)-butenyl 4-diphosphate + H+ + NADH -> Dimethylallyl diphosphate + H2O + NAD+ in the cytosol. 1-hydroxy-2-methyl-2-(E)-butenyl 4-diphosphate reductase (dmpp) (EC 1.17.1.2), no gene assigned.
- 2-trans,6-trans,10-trans-geranylgeranyl diphosphate(3-) + Isopentenyl diphosphate -> all-trans-Pentaprenyl diphosphate + Diphosphate in the cytosol. geranylgeranyltranstransferase (EC 2.5.1.81), encoded by g.3766.peg.325.
- Isopentenyl diphosphate + all-trans-Pentaprenyl diphosphate -> all-trans-Hexaprenyl diphosphate + Diphosphate in the cytosol. trans-pentaprenyltranstransferase (EC 2.5.1.-), encoded by g.3766.peg.325.
- all-trans-Hexaprenyl diphosphate + Isopentenyl diphosphate -> all-trans-Heptaprenyl diphosphate + Diphosphate in the cytosol. trans-hexaprenyltranstransferase (EC 2.5.1.-), encoded by g.3766.peg.325.
- all-trans-Heptaprenyl diphosphate + Isopentenyl diphosphate -> all-trans-Octaprenyl diphosphate + Diphosphate in the cytosol. all-trans-Heptaprenyltransferase, encoded by g.3766.peg.325.

Genes: g.3766.peg.1596, g.3766.peg.325